AGORA2 Escherichia coli KTE169: Miscellaneous
Organism: Escherichia coli KTE169
17 reactions and 30 genes.

1. ADP:alpha-D-aldose-1-phosphate adenylyltransferase
   ADP + beta-L-Aldose 1-phosphate <=> ADP-aldose + hydrogenphosphate  (cytosol)
   Genes: WP_001090357.1

2. Amide hydrolase
   Amide + Water <=> R total + Ammonium  (cytosol)
   Genes: A31M_RS00075 or WP_001298411.1

3. cyclic 2,3-diphosphoglycerate synthase
   2,3-bisphosphonato-D-glycerate(5-) + ATP + proton <=> ADP + Cyclic 2,3-bisphospho-D-glycerate + hydrogenphosphate  (cytosol)
   Genes: WP_001219238.1 or A31M_RS06840

4. D-Glyceraldehyde 3-phosphate phosphatase
   L-arginine + Glyceraldehyde 3-phosphate <=> proton + L-N2-(2-Carboxyethyl)arginine + hydrogenphosphate  (cytosol)
   Genes: A31M_RS04030 or WP_000357259.1

5. Carboxylic Acid Dissociation, EC 4.2.1.1
   Carbon dioxide + Water <=> proton + Bicarbonate  (cytosol)
   Genes: WP_000651599.1 or A31M_RS23225

6. Peptidylproline Cis-Trans-Isomerase, EC 5.2.1.8
   Peptidylproline-(Omega=0) <=> Peptidylproline-(Omega=180)  (cytosol)
   Genes: WP_000861339.1

7. S-Adenosyl-L-Methionine:tRNA Guanine N7-Methyltransferase;, EC 2.1.1.33
   tRNA-Containing-N7-Methylguanine + S-Adenosyl-L-homocysteine + proton <=> tRNA-Guanine + S-Adenosyl-L-methionine  (cytosol)
   Genes: WP_000635307.1

8. S-Adenosyl-L-Methionine:2- (3-Carboxy-3-Aminopropyl)-L-Histidine Methyltransferase, EC 2.1.1.98
   Peptide-2-[3-Carboxy-3-(Methylammonio)Propyl]-L-Histidine + S-Adenosyl-L-homocysteine + proton <=> Peptide-2-(3-Carboxy-3-Aminopropyl)-L-Histidine + S-Adenosyl-L-methionine  (cytosol)
   Genes: WP_000068706.1

9. Aminoacyl-tRNA Aminoacylhydrolase, EC 3.1.1.29
   N-Substituted-Aminoacyl-tRNA + Water => N-Substituted-Amino-Acid + tRNA  (cytosol)
   Genes: A31M_RS00845

10. alcohol:NAD+ oxidoreductase
   2-Hydroxymethylnaphthalene + Nicotinamide adenine dinucleotide <=> 2-Naphthaldehyde + proton + Nicotinamide adenine dinucleotide - reduced  (cytosol)
   Genes: A31M_RS01995 or WP_000737378.1 or A31M_RS14020 or WP_000234751.1 or A31M_RS20880 or A31M_RS19010 or WP_001058819.1 or A31M_RS13140 or A31M_RS00480 or A31M_RS17335

11. alcohol:NAD+ oxidoreductase
   1-Hydroxymethylnaphthalene + Nicotinamide adenine dinucleotide <=> 1-Naphthaldehyde + proton + Nicotinamide adenine dinucleotide - reduced  (cytosol)
   Genes: WP_000234751.1 or A31M_RS14020 or WP_000737378.1 or A31M_RS01995 or A31M_RS00480 or WP_001058819.1 or A31M_RS13140 or A31M_RS17335 or A31M_RS19010 or A31M_RS20880

12. Orthophosphoric-monoester phosphohydrolase (alkaline optimum)
   Water + Phosphate monoester <=> proton + alcohol + hydrogenphosphate  (cytosol)
   Genes: WP_000114251.1

13. NAD+:peptide-diphthamide N-(ADP-D-ribosyl)transferase
   Nicotinamide adenine dinucleotide + Peptide diphthamide <=> proton + Nicotinamide + Peptide N-(ADP-D-ribosyl)diphthamide  (cytosol)
   Genes: A31M_RS23960 or WP_000477811.1

14. primary_alcohol:NAD+ oxidoreductase
   Primary alcohol + Nicotinamide adenine dinucleotide <=> Aldehyde + proton + Nicotinamide adenine dinucleotide - reduced  (cytosol)
   Genes: WP_000737378.1 or A31M_RS14020 or WP_000234751.1 or A31M_RS01995 or A31M_RS13140 or WP_001058819.1 or A31M_RS00480 or A31M_RS17335 or A31M_RS20880 or A31M_RS19010

15. [Acetyl-CoA carboxylase] phosphate phosphohydrolase
   [Acetyl-CoA carboxylase] phosphate + Water <=> [Acetyl-CoA carboxylase] + proton + hydrogenphosphate  (cytosol)
   Genes: WP_000482905.1

16. Peroxidase (Multiple Substrates), EC 1.11.1.21, 1.11.1.6, 1.11.1.7
   Hydrogen peroxide + methanol => formaldehyde + 2 Water  (cytosol)
   Genes: (A31M_RS00145 or A31M_RS12090) or (WP_001199121.1 or A31M_RS00145)

17. Secondary_alcohol:NAD+ oxidoreductase
   Secondary alcohol + Nicotinamide adenine dinucleotide <=> proton + Ketone + Nicotinamide adenine dinucleotide - reduced  (cytosol)
   Genes: WP_001058819.1 or A31M_RS00480 or A31M_RS13140 or A31M_RS17335 or A31M_RS19010 or A31M_RS20880 or WP_000234751.1 or A31M_RS14020 or WP_000737378.1 or A31M_RS01995